A KEGG organism pathway
Organism: Solanum verrucosum (Eukaryotes > Plants > Eudicots > Nightshade family)
The steps and any description are KEGG's general ones. This genome's genes are matched to them by orthology.
Only part of this genome's gene assignments is listed here. (part 4 of 6)

[Further reactions]
- 2-Oxo-3-hydroxy-4-phosphobutanoate <=> O-Phospho-4-hydroxy-L-threonine. O-Phospho-4-hydroxy-L-threonine + 2-Oxoglutarate <=> 2-Oxo-3-hydroxy-4-phosphobutanoate + L-Glutamate (R05085, EC 2.6.1.52). Catalysed by phosphoserine aminotransferase: 125822804.
- Pyridoxine phosphate <=> Pyridoxal phosphate. Pyridoxine phosphate + Oxygen <=> Hydrogen peroxide + Pyridoxal phosphate (R00278, EC 1.4.3.5). Catalysed by pyridoxamine 5'-phosphate oxidase: 125831722.
- IMP <=> Inosine. IMP + H2O <=> Inosine + Orthophosphate (R01126, EC 3.1.3.5). Catalysed by 5'/3'-nucleotidase: 125838228, 125839660.
- AMP <=> Adenosine. AMP + H2O <=> Adenosine + Orthophosphate (R00183, EC 3.1.3.5). Catalysed by 5'/3'-nucleotidase: 125838228, 125839660.
- L-Tryptophan <=> Tryptamine. L-Tryptophan <=> Tryptamine + CO2 (R00685, EC 4.1.1.105, 4.1.1.28). Catalysed by aromatic-L-amino-acid/L-tryptophan decarboxylase: 125817446.
- L-Glutamine <=> Carbamoyl phosphate. 2 ATP + L-Glutamine + HCO3- + H2O <=> 2 ADP + Orthophosphate + L-Glutamate + Carbamoyl phosphate (R00575, EC 6.3.5.5). Catalysed by carbamoyl-phosphate synthase large subunit: 125808040; carbamoyl-phosphate synthase small subunit: 125811640.
- Carbamoyl phosphate <=> N-Carbamoyl-L-aspartate. Carbamoyl phosphate + L-Aspartate <=> Orthophosphate + N-Carbamoyl-L-aspartate (R01397, EC 2.1.3.2). Catalysed by aspartate carbamoyltransferase catalytic subunit: 125835892.
- N-Carbamoyl-L-aspartate <=> (S)-Dihydroorotate. (S)-Dihydroorotate + H2O <=> N-Carbamoyl-L-aspartate (R01993, EC 3.5.2.3). Catalysed by dihydroorotase: 125836646.
- (S)-Dihydroorotate <=> Orotate. (S)-Dihydroorotate + Quinone <=> Orotate + Hydroquinone (R01868, EC 1.3.5.2). Catalysed by dihydroorotate dehydrogenase: 125837662.
- Orotate + 5-Phospho-alpha-D-ribose 1-diphosphate <=> Orotidine 5'-phosphate. Orotidine 5'-phosphate + Diphosphate <=> Orotate + 5-Phospho-alpha-D-ribose 1-diphosphate (R01870, EC 2.4.2.10). Catalysed by uridine monophosphate synthetase: 125818086.
- Orotidine 5'-phosphate <=> UMP. Orotidine 5'-phosphate <=> UMP + CO2 (R00965, EC 4.1.1.23). Catalysed by uridine monophosphate synthetase: 125818086.
- Isocitrate <=> Glyoxylate. Isocitrate <=> Succinate + Glyoxylate (R00479, EC 4.1.3.1). Catalysed by isocitrate/methylisocitrate lyase: 125817528.
- Urate <=> 5-Hydroxyisourate. Urate + Oxygen + H2O <=> 5-Hydroxyisourate + Hydrogen peroxide (R02106, EC 1.7.3.3). Catalysed by urate oxidase: 125835870.
- (Gal)2 (GlcNAc)2 (S)2 <=> (Gal)1 (GlcNAc)2 (S)2. G01977 + H2O <=> G13073 + D-Galactose (R07807, EC 3.2.1.23). Catalysed by beta-galactosidase: 125832759.
- L-Serine <=> O-Acetyl-L-serine. L-Serine + Acetyl-CoA <=> O-Acetyl-L-serine + CoA (R00586, EC 2.3.1.30). Catalysed by serine O-acetyltransferase: 125839915.
- dUMP <=> dTMP. dUMP + 5,10-Methylenetetrahydrofolate <=> Dihydrofolate + dTMP (R02101, EC 2.1.1.45). Catalysed by dihydrofolate reductase / thymidylate synthase: 125816649.
- dTMP <=> dTDP. ATP + dTMP <=> ADP + dTDP (R02094, EC 2.7.4.9). Catalysed by dTMP kinase: 125839761.
- L-Tyrosine <=> Tyramine. L-Tyrosine <=> Tyramine + CO2 (R00736, EC 4.1.1.28). Catalysed by aromatic-L-amino-acid/L-tryptophan decarboxylase: 125817446.
- (2R)-3-Sulfolactate <=> 3-Sulfopyruvate. (2R)-3-Sulfolactate + NAD+ <=> 3-Sulfopyruvate + NADH + H+ (R07136, EC 1.1.1.37). Catalysed by malate dehydrogenase: 125825631.
- p-Coumaroyl-CoA <=> Naringenin chalcone. p-Coumaroyl-CoA + 3 Malonyl-CoA <=> Naringenin chalcone + 4 CoA + 3 CO2 (R01613, EC 2.3.1.74). Catalysed by chalcone synthase: 125828614, 125831137.
- Naringenin chalcone <=> Naringenin. Naringenin <=> Naringenin chalcone (R02446, EC 5.5.1.6). Catalysed by chalcone isomerase: 125829802.
- L-Tyrosine <=> 3-(4-Hydroxyphenyl)pyruvate. L-Tyrosine + 2-Oxoglutarate <=> 3-(4-Hydroxyphenyl)pyruvate + L-Glutamate (R00734, EC 2.6.1.1, 2.6.1.9). Catalysed by aspartate aminotransferase, chloroplastic: 125828031; histidinol-phosphate aminotransferase: 125818667; bifunctional aspartate aminotransferase and glutamate/aspartate-prephenate aminotransferase: 125829487.
- Homogentisate <=> 4-Maleylacetoacetate. Homogentisate + Oxygen <=> 4-Maleylacetoacetate (R02519, EC 1.13.11.5). Catalysed by homogentisate 1,2-dioxygenase: 125811520.
- 4-Fumarylacetoacetate <=> Acetoacetate + Fumarate. Acetoacetate + Fumarate <=> 4-Fumarylacetoacetate + H2O (R01364, EC 3.7.1.2). Catalysed by fumarylacetoacetase: 125817835.
- Pantothenate <=> D-4'-Phosphopantothenate. ATP + Pantothenate <=> ADP + D-4'-Phosphopantothenate (R03018, EC 2.7.1.33). Catalysed by type II pantothenate kinase: 125815760.
- Dihydroceramide <=> N-Acylsphingosine. Dihydroceramide + 2 Ferrocytochrome b5 + Oxygen + 2 H+ <=> N-Acylsphingosine + 2 Ferricytochrome b5 + 2 H2O (R06519, EC 1.14.19.17). Catalysed by sphingolipid 4-desaturase/C4-monooxygenase: 125810059.
- Sarcosine <=> Glycine. Sarcosine + H2O + Oxygen <=> Glycine + Formaldehyde + Hydrogen peroxide (R00610, EC 1.5.3.1). Catalysed by sarcosine oxidase / L-pipecolate oxidase: 125814536.
- Spermine <=> 3-Aminopropanal. Spermine + Oxygen + H2O <=> Spermidine + 3-Aminopropanal + Hydrogen peroxide (R09076, EC 1.5.3.16). Catalysed by polyamine oxidase: 125814858.
- 3-Aminopropanal <=> beta-Alanine. 3-Aminopropanal + NAD+ + H2O <=> beta-Alanine + NADH + H+ (R00904, EC 1.2.1.3). Catalysed by aldehyde dehydrogenase family 7 member A1: 125820620.
- N-Acetyl-alpha-D-galactosamine 1-phosphate <=> UDP-N-acetyl-D-galactosamine. UTP + N-Acetyl-alpha-D-galactosamine 1-phosphate <=> Diphosphate + UDP-N-acetyl-D-galactosamine (R10183, EC 2.7.7.83). Catalysed by UDP-N-acetylglucosamine/UDP-N-acetylgalactosamine diphosphorylase: 125836551.
- Testosterone <=> Dihydrotestosterone. Dihydrotestosterone + NADP+ <=> Testosterone + NADPH + H+ (R02497, EC 1.3.1.22). Catalysed by 3-oxo-5-alpha-steroid 4-dehydrogenase 3 / polyprenol reductase: 125816886.
- S-Adenosyl-L-methionine <=> S-Adenosyl-L-homocysteine. S-Adenosyl-L-methionine + DNA cytosine <=> S-Adenosyl-L-homocysteine + 5-Methylcytosine in DNA (R04858, EC 2.1.1.37). Catalysed by DNA (cytosine-5)-methyltransferase 3: 125815608.
- Xanthosine 5'-phosphate <=> GMP. ATP + Xanthosine 5'-phosphate + Ammonia <=> AMP + Diphosphate + GMP (R01230, EC 6.3.5.2). Catalysed by GMP synthase (glutamine-hydrolysing): 125826551.
- Xanthosine 5'-phosphate <=> GMP. ATP + Xanthosine 5'-phosphate + L-Glutamine + H2O <=> AMP + Diphosphate + GMP + L-Glutamate (R01231, EC 6.3.5.2). Catalysed by GMP synthase (glutamine-hydrolysing): 125826551.
- UMP <=> UDP. ATP + UMP <=> ADP + UDP (R00158, EC 2.7.4.22). Catalysed by uridylate kinase: 125829765.
- 1D-myo-Inositol 1,3,4-trisphosphate <=> D-myo-Inositol 3,4-bisphosphate. 1D-myo-Inositol 1,3,4-trisphosphate + H2O <=> D-myo-Inositol 3,4-bisphosphate + Orthophosphate (R03427, EC 3.1.3.57). Catalysed by 3'(2'), 5'-bisphosphate nucleotidase / inositol polyphosphate 1-phosphatase: 125819502.
- 1D-myo-Inositol 3-phosphate <=> myo-Inositol. 1D-myo-Inositol 3-phosphate + H2O <=> myo-Inositol + Orthophosphate (R01187, EC 3.1.3.25). Catalysed by myo-inositol-1(or 4)-monophosphatase: 125836111; inositol-phosphate phosphatase / L-galactose 1-phosphate phosphatase / histidinol-phosphatase: 125816674.
- N4-Acetylaminobutanal <=> 4-Acetamidobutanoate. N4-Acetylaminobutanal + NAD+ + H2O <=> 4-Acetamidobutanoate + NADH + H+ (R05050, EC 1.2.1.3). Catalysed by aldehyde dehydrogenase family 7 member A1: 125820620.
- 3-Deoxy-D-manno-octulosonate <=> CMP-3-deoxy-D-manno-octulosonate. CTP + 3-Deoxy-D-manno-octulosonate <=> Diphosphate + CMP-3-deoxy-D-manno-octulosonate (R03351, EC 2.7.7.38). Catalysed by 3-deoxy-manno-octulosonate cytidylyltransferase (CMP-KDO synthetase): 125821201.
- 5-Hydroxy-L-tryptophan <=> Serotonin. 5-Hydroxy-L-tryptophan <=> Serotonin + CO2 (R02701, EC 4.1.1.28). Catalysed by aromatic-L-amino-acid/L-tryptophan decarboxylase: 125817446.
- 3,4-Dihydroxy-L-phenylalanine <=> Dopamine. 3,4-Dihydroxy-L-phenylalanine <=> Dopamine + CO2 (R02080, EC 4.1.1.28). Catalysed by aromatic-L-amino-acid/L-tryptophan decarboxylase: 125817446.
- Sulfite <=> Hydrogen sulfide. Hydrogen sulfide + 6 Oxidized ferredoxin + 3 H2O <=> Sulfite + 6 Reduced ferredoxin + 6 H+ (R00859, EC 1.8.7.1). Catalysed by sulfite reductase (ferredoxin): 125817997.
- UDP-alpha-D-galactose <=> UDP-glucose. UDP-glucose <=> UDP-alpha-D-galactose (R00291, EC 5.1.3.2). Catalysed by UDP-glucose 4-epimerase: 125827034.
- Octanoyl-[acp] <=> [Glycine cleavage system H]-N6-octanoyl-L-lysine. Octanoyl-[acp] + Glycine cleavage system H <=> [Glycine cleavage system H]-N6-octanoyl-L-lysine + Acyl-carrier protein (R12428, EC 2.3.1.181). Catalysed by lipoyl(octanoyl) transferase 2: 125822737.
- GMP <=> Guanosine. GMP + H2O <=> Guanosine + Orthophosphate (R01227, EC 3.1.3.5). Catalysed by 5'/3'-nucleotidase: 125838228, 125839660.
- Geranyl diphosphate <=> Dimethylallyl diphosphate + Isopentenyl diphosphate. Dimethylallyl diphosphate + Isopentenyl diphosphate <=> Diphosphate + Geranyl diphosphate (R01658, EC 2.5.1.1). Catalysed by geranyl diphosphate synthase: 125824243.
- Phenylpyruvate <=> L-Phenylalanine. L-Phenylalanine + 2-Oxoglutarate <=> Phenylpyruvate + L-Glutamate (R00694, EC 2.6.1.1, 2.6.1.9). Catalysed by aspartate aminotransferase, chloroplastic: 125828031; histidinol-phosphate aminotransferase: 125818667; bifunctional aspartate aminotransferase and glutamate/aspartate-prephenate aminotransferase: 125829487.
- S-Adenosyl-L-methionine <=> 1-Aminocyclopropane-1-carboxylate. S-Adenosyl-L-methionine <=> 1-Aminocyclopropane-1-carboxylate + 5'-Methylthioadenosine (R00179, EC 4.4.1.14). Catalysed by 1-aminocyclopropane-1-carboxylate synthase: 125810380, 125822759.
- Prephenate <=> L-Arogenate. Oxaloacetate + L-Arogenate <=> L-Aspartate + Prephenate (R01731, EC 2.6.1.78). Catalysed by bifunctional aspartate aminotransferase and glutamate/aspartate-prephenate aminotransferase: 125829487.
- Choline <=> Choline phosphate. ATP + Choline <=> ADP + Choline phosphate (R01021, EC 2.7.1.32). Catalysed by choline/ethanolamine kinase: 125834120.
- Prephenate <=> L-Arogenate. L-Arogenate + 2-Oxoglutarate <=> Prephenate + L-Glutamate (R07276, EC 2.6.1.79). Catalysed by bifunctional aspartate aminotransferase and glutamate/aspartate-prephenate aminotransferase: 125829487.
- UDP-glucuronate <=> UDP-D-xylose. UDP-glucuronate <=> UDP-D-xylose + CO2 (R01384, EC 4.1.1.35). Catalysed by UDP-apiose/xylose synthase: 125808027.
- UDP-glucose <=> UDP-6-sulfoquinovose. UDP-glucose + Sulfite <=> UDP-6-sulfoquinovose + H2O (R05775, EC 3.13.1.1). Catalysed by UDP-sulfoquinovose synthase: 125838830.
- Sphingosine 1-phosphate <=> Ethanolamine phosphate. Sphingosine 1-phosphate <=> Ethanolamine phosphate + Hexadecenal (R06516, EC 4.1.2.27). Catalysed by sphinganine-1-phosphate aldolase: 125829235.
- Betaine aldehyde <=> Betaine. Betaine aldehyde + NAD+ + H2O <=> Betaine + NADH + 2 H+ (R02565, EC 1.2.1.8). Catalysed by aldehyde dehydrogenase family 7 member A1: 125820620.
- Betaine aldehyde <=> Betaine. Betaine aldehyde + NADP+ + H2O <=> Betaine + NADPH + 2 H+ (R02566, EC 1.2.1.8). Catalysed by aldehyde dehydrogenase family 7 member A1: 125820620.
- Lactosylceramide <=> Globotriaosylceramide. UDP-D-galactose + Lactosylceramide <=> UDP + Globotriaosylceramide (R05960, EC 2.4.1.228). Catalysed by lactosylceramide 4-alpha-galactosyltransferase: 125822383.
- Homogentisate + all-trans-Nonaprenyl diphosphate <=> 2-Methyl-6-solanyl-1,4-benzoquinol. Homogentisate + all-trans-Nonaprenyl diphosphate <=> 2-Methyl-6-solanyl-1,4-benzoquinol + Diphosphate + CO2 (R08782, EC 2.5.1.117). Catalysed by homogentisate solanesyltransferase: 125830051.
- GDP-4-dehydro-6-deoxy-D-mannose <=> GDP-L-fucose. GDP-L-fucose + NADP+ <=> GDP-4-dehydro-6-deoxy-D-mannose + NADPH + H+ (R05692, EC 1.1.1.271). Catalysed by GDP-L-fucose synthase: 125824596.
- Hexadecanoic acid <=> Palmitoyl-CoA. ATP + Hexadecanoic acid + CoA <=> AMP + Palmitoyl-CoA + Diphosphate (R01280, EC 6.2.1.3). Catalysed by long-chain-fatty-acid---CoA ligase: 125808828, 125810544, 125815628.
- Ubiquinone + NADH + H+ => Ubiquinol + NAD+. Ubiquinone + NADH + H+ + 4 H+ <=> Ubiquinol + NAD+ + 4 H+ (R11945, EC 7.1.1.2). Catalysed by NADH dehydrogenase (ubiquinone) Fe-S protein 1: 125836875; NADH dehydrogenase (ubiquinone) flavoprotein 1: 125810681; NADH dehydrogenase (ubiquinone) flavoprotein 2: 125813110; NAD(P)H-quinone oxidoreductase subunit 6: 125834488; NAD(P)H-quinone oxidoreductase subunit K: 125819781.
- D-Ribose 5-phosphate <=> 5-Phospho-alpha-D-ribose 1-diphosphate. ATP + D-Ribose 5-phosphate <=> AMP + 5-Phospho-alpha-D-ribose 1-diphosphate (R01049, EC 2.7.6.1). Catalysed by ribose-phosphate pyrophosphokinase: 125840580.
- (Glc)3 (GlcNAc)2 (Man)9 (PP-Dol)1 + Protein asparagine <=> Dolichyl diphosphate + (Glc)3 (GlcNAc)2 (Man)9 (Asn)1. Protein asparagine + G00008 <=> Dolichyl diphosphate + G00009 (R05976, EC 2.4.99.18). Catalysed by dolichyl-diphosphooligosaccharide---protein glycosyltransferase subunit 4: 125825977; dolichyl-diphosphooligosaccharide---protein glycosyltransferase subunit DAD1/OST2: 125827211; dolichyl-diphosphooligosaccharide---protein glycosyltransferase subunit DDOST/WBP1: 125816660.
- ADP + Orthophosphate <=> ATP + H2O. ATP + H2O <=> ADP + Orthophosphate (R00086, EC 3.6.1.15, 3.6.1.5). Catalysed by apyrase: 125821411; nucleoside-triphosphatase: 125830156; apyrase: 125819941, 125828667.
- Plastoquinol + Oxidized plastocyanin => Plastoquinone + Reduced plastocyanin. Plastoquinol + 2 Oxidized plastocyanin + 2 H+ <=> Plastoquinone + 2 Reduced plastocyanin + 4 H+ (R03817, EC 7.1.1.6). Catalysed by cytochrome b6-f complex iron-sulfur subunit: 125820960.
- Plastoquinone + H2O => Plastoquinol + Oxygen. 2 H2O + 2 Plastoquinone + 4 hn <=> Oxygen + 2 Plastoquinol (R09503, EC 1.10.3.9). Catalysed by photosystem II P680 reaction center D2 protein: 125809855.
- D-Ribose 5-phosphate + D-Glyceraldehyde 3-phosphate + L-Glutamine <=> Pyridoxal phosphate. D-Ribose 5-phosphate + D-Glyceraldehyde 3-phosphate + L-Glutamine <=> Pyridoxal phosphate + L-Glutamate + 3 H2O + Orthophosphate (R10089, EC 4.3.3.6). Catalysed by pyridoxal 5'-phosphate synthase pdxS subunit: 125807589; pyridoxal 5'-phosphate synthase pdxT subunit: 125817972.
- L-2-Aminoadipate 6-semialdehyde <=> L-2-Aminoadipate. L-2-Aminoadipate 6-semialdehyde + NAD+ + H2O <=> L-2-Aminoadipate + NADH + H+ (R03102, EC 1.2.1.31). Catalysed by aldehyde dehydrogenase family 7 member A1: 125820620.
- L-2-Aminoadipate 6-semialdehyde <=> L-2-Aminoadipate. L-2-Aminoadipate 6-semialdehyde + NADP+ + H2O <=> L-2-Aminoadipate + NADPH + H+ (R03103, EC 1.2.1.31). Catalysed by aldehyde dehydrogenase family 7 member A1: 125820620.
- 2-Oxoadipate <=> Glutaryl-CoA. 2-Oxoadipate + CoA + NAD+ <=> Glutaryl-CoA + CO2 + NADH + H+ (R01933, EC 1.2.1.-). Catalysed by dihydrolipoyl dehydrogenase: 125828709.
- Succinyl-CoA <=> Succinate. GTP + Succinate + CoA <=> GDP + Orthophosphate + Succinyl-CoA (R00432, EC 6.2.1.4). Catalysed by succinyl-CoA synthetase beta subunit: 125807953.
- Succinyl-CoA <=> Succinate. ITP + Succinate + CoA <=> IDP + Orthophosphate + Succinyl-CoA (R00727, EC 6.2.1.4). Catalysed by succinyl-CoA synthetase beta subunit: 125807953.
- Malonyl-[acyl-carrier protein] + Hexadecanoyl-[acp] <=> 3-Oxostearoyl-[acp]. Hexadecanoyl-[acp] + Malonyl-[acyl-carrier protein] <=> 3-Oxostearoyl-[acp] + Acyl-carrier protein + CO2 (R07762, EC 2.3.1.179). Catalysed by 3-oxoacyl-[acyl-carrier-protein] synthase II: 125836071.
- Palmitoyl-CoA + Retinol <=> CoA + Retinyl palmitate (R02367, EC 2.3.1.76). Catalysed by diacylglycerol O-acyltransferase 1: 125811663.
- Retinol <=> Retinal. Retinol + NAD+ <=> Retinal + NADH + H+ (R02124, EC 1.1.1.1). Catalysed by S-(hydroxymethyl)glutathione dehydrogenase / alcohol dehydrogenase: 125814249, 125814250, 125820420, 125827943.
- Links Retinol and Retinyl ester. Acyl-CoA + Retinol <=> CoA + Retinyl ester (R02366, EC 2.3.1.76). Catalysed by diacylglycerol O-acyltransferase 1: 125811663.
- 11-cis-Retinol <=> 11-cis-Retinyl palmitate. Palmitoyl-CoA + 11-cis-Retinol <=> CoA + 11-cis-Retinyl palmitate (R08381, EC 2.3.1.76). Catalysed by diacylglycerol O-acyltransferase 1: 125811663.
- Hexadecanoic acid <=> 16-Hydroxypalmitate. Hexadecanoic acid + [Reduced NADPH---hemoprotein reductase] + Oxygen <=> 16-Hydroxypalmitate + [Oxidized NADPH---hemoprotein reductase] + H2O (R09451, EC 1.14.14.80, 1.14.-.-). Catalysed by fatty acid omega-hydroxylase: 125816277; long-chain fatty acid omega-monooxygenase: 125834297.
- CoA <=> Acyl-carrier protein. CoA + Apo-[acyl-carrier protein] <=> Adenosine 3',5'-bisphosphate + Acyl-carrier protein (R01625, EC 2.7.8.-). Catalysed by 4'-phosphopantetheinyl transferase: 125825527.
- Pantetheine 4'-phosphate <=> Dephospho-CoA. Dephospho-CoA + H2O <=> Pantetheine 4'-phosphate + AMP (R03036, EC 3.6.1.9). Catalysed by ectonucleotide pyrophosphatase/phosphodiesterase family member 1/3: 125825705.
- Acetyl-CoA <=> Malonyl-CoA. Malonyl-CoA <=> Acetyl-CoA + CO2 (R00233, EC 4.1.1.9). Catalysed by malonyl-CoA decarboxylase: 125834569.
- Malonyl-CoA <=> Very-long-chain 3-oxoacyl-CoA. Very-long-chain acyl-CoA + Malonyl-CoA <=> Very-long-chain 3-oxoacyl-CoA + CO2 + CoA (R10825, EC 2.3.1.199). Catalysed by 3-ketoacyl-CoA synthase: 125810181, 125813080, 125824937, 125825855, 125827804, 125829916, 125838231, 125840189.
- beta-Sitosterol <=> Stigmasterol. beta-Sitosterol + NADPH + H+ + Oxygen <=> Stigmasterol + NADP+ + 2 H2O (R07489, EC 1.14.19.41). Catalysed by sterol 22-desaturase: 125836444.
- 24-epi-Campesterol <=> Brassicasterol. 24-epi-Campesterol + NADPH + H+ + Oxygen <=> Brassicasterol + NADP+ + 2 H2O (R11097, EC 1.14.19.41). Catalysed by sterol 22-desaturase: 125836444.
- Carnosine <=> beta-Alanyl-N(pi)-methyl-L-histidine. S-Adenosyl-L-methionine + Carnosine <=> S-Adenosyl-L-homocysteine + beta-Alanyl-N(pi)-methyl-L-histidine (R02144, EC 2.1.1.22). Catalysed by carnosine N-methyltransferase: 125819675.
- Methylmalonate <=> (R)-Methylmalonyl-CoA. Methylmalonate + CoA + ATP <=> (R)-Methylmalonyl-CoA + AMP + Diphosphate (R03383, EC 6.2.1.-). Catalysed by malonyl-CoA/methylmalonyl-CoA synthetase: 125830310.
- Propanoyl-CoA <=> 2-Methylacetoacetyl-CoA. Propanoyl-CoA + Acetyl-CoA <=> CoA + 2-Methylacetoacetyl-CoA (R00927, EC 2.3.1.16). Catalysed by acetyl-CoA acyltransferase 1: 125808743.
- Propanoyl-CoA <=> Enzyme N6-(S-propyldihydrolipoyl)lysine. Propanoyl-CoA + Enzyme N6-(dihydrolipoyl)lysine <=> CoA + Enzyme N6-(S-propyldihydrolipoyl)lysine (R10998, EC 2.3.1.168). Catalysed by 2-oxoisovalerate dehydrogenase E2 component (dihydrolipoyl transacylase): 125812315.
- 2,5-Dichloro-4-oxohex-2-enedioate <=> 2,5-Dichloro-carboxymethylenebut-2-en-4-olide. 2,5-Dichloro-carboxymethylenebut-2-en-4-olide + H2O <=> 2,5-Dichloro-4-oxohex-2-enedioate (R06835, EC 3.1.1.45). Catalysed by carboxymethylenebutenolidase: 125831184.
- L-Glutamate <=> L-Glutamine. L-Glutamine + H2O <=> L-Glutamate + Ammonia (R00256, EC 6.3.5.5). Catalysed by carbamoyl-phosphate synthase large subunit: 125808040; carbamoyl-phosphate synthase small subunit: 125811640.
- 2-Oxoglutarate <=> L-Glutamate. 2 L-Glutamate + NAD+ <=> L-Glutamine + 2-Oxoglutarate + NADH + H+ (R00093, EC 1.4.1.14). Catalysed by glutamate synthase (NADH): 125833249.
- 2-Oxoglutarate <=> L-Glutamate. L-Glutamate + NAD+ + H2O <=> 2-Oxoglutarate + Ammonia + NADH + H+ (R00243, EC 1.4.1.3). Catalysed by glutamate dehydrogenase (NAD(P)+): 125823058.
- (4R)-4-Hydroxy-2-oxoglutarate <=> L-erythro-4-Hydroxyglutamate. L-erythro-4-Hydroxyglutamate + 2-Oxoglutarate <=> (4R)-4-Hydroxy-2-oxoglutarate + L-Glutamate (R05052, EC 2.6.1.1). Catalysed by aspartate aminotransferase, chloroplastic: 125828031.
- L-Serine + Glyoxylate <=> Glycine + Hydroxypyruvate. L-Serine + Pyruvate <=> Hydroxypyruvate + L-Alanine (R00585, EC 2.6.1.51). Catalysed by alanine-glyoxylate transaminase / serine-glyoxylate transaminase / serine-pyruvate transaminase: 125828679.
- Pyridoxine <=> Pyridoxine phosphate. ATP + Pyridoxine <=> ADP + Pyridoxine phosphate (R01909, EC 2.7.1.35). Catalysed by pyridoxine kinase: 125822773.
- Glycine <=> L-Threonine. L-Threonine <=> Glycine + Acetaldehyde (R00751, EC 4.1.2.48). Catalysed by threonine aldolase: 125819103.
- 3-Cyano-L-alanine <=> L-Aspartate. 3-Cyano-L-alanine + 2 H2O <=> L-Aspartate + Ammonia (R00486, EC 3.5.5.4). Catalysed by beta-cyano-L-alanine hydratase/nitrilase: 125818275.
- Acetaldehyde <=> Acetate. Acetaldehyde + NAD+ + H2O <=> Acetate + NADH + H+ (R00710, EC 1.2.1.3). Catalysed by aldehyde dehydrogenase family 7 member A1: 125820620.
- (R)-Lactate <=> Methylglyoxal. (R)-Lactate <=> Methylglyoxal + H2O (R09796, EC 4.2.1.130). Catalysed by D-lactate dehydratase: 125822540.
- Pyruvate <=> (R)-Lactate. (R)-Lactate + 2 Ferricytochrome c <=> Pyruvate + 2 Ferrocytochrome c + 2 H+ (R00197, EC 1.1.2.4). Catalysed by D-lactate dehydrogenase (cytochrome): 125837913.
- Acetyl phosphate <=> Acetate. Acetyl phosphate + H2O <=> Acetate + Orthophosphate (R00317, EC 3.6.1.7). Catalysed by acylphosphatase: 125826420.
- Pyruvate <=> Acetyl-CoA. Pyruvate + CoA + NAD+ <=> Acetyl-CoA + CO2 + NADH + H+ (R00209, EC 1.2.1.104). Catalysed by dihydrolipoyl dehydrogenase: 125828709.
- Pyruvate <=> L-Cysteine. L-Cysteine + H2O <=> Hydrogen sulfide + Pyruvate + Ammonia (R00782, EC 4.4.1.13). Catalysed by cysteine-S-conjugate beta-lyase: 125806841.
- L-Cystine <=> Thiocysteine. L-Cystine + H2O <=> Pyruvate + Ammonia + Thiocysteine (R02408, EC 4.4.1.13). Catalysed by cysteine-S-conjugate beta-lyase: 125806841.
- L-Cysteate <=> 3-Sulfopyruvate. L-Cysteate + 2-Oxoglutarate <=> 3-Sulfopyruvate + L-Glutamate (R02433, EC 2.6.1.1). Catalysed by aspartate aminotransferase, chloroplastic: 125828031.
- 3-Sulfinylpyruvate <=> 3-Sulfino-L-alanine. 3-Sulfino-L-alanine + 2-Oxoglutarate <=> 3-Sulfinylpyruvate + L-Glutamate (R02619, EC 2.6.1.1). Catalysed by aspartate aminotransferase, chloroplastic: 125828031.
- L-Cysteine + [Enzyme]-cysteine <=> [Enzyme]-S-sulfanylcysteine. [Enzyme]-cysteine + L-Cysteine <=> [Enzyme]-S-sulfanylcysteine + L-Alanine (R07460, EC 2.8.1.7). Catalysed by cysteine desulfurase: 125822260.
- Mercaptopyruvate <=> L-Cysteine. L-Cysteine + 2-Oxoglutarate <=> Mercaptopyruvate + Glutamate (R00896, EC 2.6.1.1). Catalysed by aspartate aminotransferase, chloroplastic: 125828031.
- Phosphoenolpyruvate <=> Pyruvate. Nucleoside triphosphate + Pyruvate <=> NDP + Phosphoenolpyruvate (R02320, EC 2.7.1.40). Catalysed by pyruvate kinase: 125833201.
- Glyoxylate <=> Glycolate. Glycolate + NAD+ <=> Glyoxylate + NADH + H+ (R00717, EC 1.1.1.29). Catalysed by glycerate dehydrogenase: 125816872.
- 2-Oxoglutarate <=> Succinyl-CoA. 2-Oxoglutarate + CoA + NAD+ <=> Succinyl-CoA + CO2 + NADH + H+ (R08549, EC 1.2.1.105). Catalysed by dihydrolipoyl dehydrogenase: 125828709.
- Zymosterol <=> 5alpha-Cholesta-7,24-dien-3beta-ol (R04804, EC 5.3.3.5). Catalysed by cholestenol Delta-isomerase: 125807524.
- 2-Methylprop-2-enoyl-CoA <=> (S)-3-Hydroxyisobutyryl-CoA. 2-Methylprop-2-enoyl-CoA + H2O <=> (S)-3-Hydroxyisobutyryl-CoA (R04224, EC 4.2.1.17). Catalysed by enoyl-CoA hydratase: 125829063.
- (S)-3-Hydroxyisobutyryl-CoA <=> (S)-3-Hydroxyisobutyrate. (S)-3-Hydroxyisobutyryl-CoA + H2O <=> CoA + (S)-3-Hydroxyisobutyrate (R05064, EC 3.1.2.4). Catalysed by 3-hydroxyisobutyryl-CoA hydrolase: 125811738, 125820865, 125821655, 125825575, 125833611, 125835486, 125835490.
- (S)-3-Hydroxyisobutyrate <=> (S)-Methylmalonate semialdehyde. (S)-3-Hydroxyisobutyrate + NAD+ <=> (S)-Methylmalonate semialdehyde + NADH + H+ (R05066, EC 1.1.1.31). Catalysed by 3-hydroxyisobutyrate/3-hydroxypropionate dehydrogenase: 125840892.
- (S)-Methylmalonate semialdehyde <=> Propanoyl-CoA. (S)-Methylmalonate semialdehyde + CoA + NAD+ <=> Propanoyl-CoA + CO2 + NADH + H+ (R00935, EC 1.2.1.27). Catalysed by malonate-semialdehyde dehydrogenase (acetylating) / methylmalonate-semialdehyde dehydrogenase: 125816257.
- (S)-Methylmalonate semialdehyde <=> Methylmalonate. (S)-Methylmalonate semialdehyde + NAD+ + H2O <=> Methylmalonate + NADH + H+ (R03869, EC 1.2.1.3). Catalysed by aldehyde dehydrogenase family 7 member A1: 125820620.
- 2-Methylpropanoyl-CoA <=> [Dihydrolipoyllysine-residue (2-methylpropanoyl)transferase] S-(2-methylpropanoyl)dihydrolipoyllysine. 2-Methylpropanoyl-CoA + Enzyme N6-(dihydrolipoyl)lysine <=> CoA + [Dihydrolipoyllysine-residue (2-methylpropanoyl)transferase] S-(2-methylpropanoyl)dihydrolipoyllysine (R02662, EC 2.3.1.168). Catalysed by 2-oxoisovalerate dehydrogenase E2 component (dihydrolipoyl transacylase): 125812315.
- (6E)-8-Methylnon-6-enoyl-CoA + Vanillylamine <=> Capsaicin. (6E)-8-Methylnon-6-enoyl-CoA + Vanillylamine <=> Capsaicin + CoA (R12626, EC 2.3.2.35). Catalysed by capsaicin synthase: 125821884, 125822673.
- (9Z,12Z,15Z)-Octadecatrienoic acid <=> Phosphatidylcholine. Phosphatidylcholine + H2O <=> 1-Acyl-sn-glycero-3-phosphocholine + (9Z,12Z,15Z)-Octadecatrienoic acid (R07859, EC 3.1.1.4). Catalysed by secretory phospholipase A2: 125808549.
- Phosphatidylcholine <=> Phosphatidate. Phosphatidylcholine + H2O <=> Phosphatidate + Choline (R01310, EC 3.1.4.4). Catalysed by phospholipase D1/2: 125815168, 125820782, 125826503; phospholipase D3/4: 125838666.
- Phenylpyruvate <=> 2-Hydroxy-3-phenylpropenoate (R01378, EC 5.3.2.1). Catalysed by phenylpyruvate tautomerase: 125824690.
- 3-Fumarylpyruvate <=> Fumarate + Pyruvate. 3-Fumarylpyruvate + H2O <=> Fumarate + Pyruvate (R01085, EC 3.7.1.5). Catalysed by acylpyruvate hydrolase: 125812319.
- L-Phenylalanine <=> Phenethylamine. L-Phenylalanine <=> Phenethylamine + CO2 (R00699, EC 4.1.1.28). Catalysed by aromatic-L-amino-acid/L-tryptophan decarboxylase: 125817446.
- L-Tyrosine + 3,4-Dihydroxy-L-phenylalanine <=> Dopaquinone. 3,4-Dihydroxy-L-phenylalanine + L-Tyrosine + Oxygen <=> Dopaquinone + 3,4-Dihydroxy-L-phenylalanine + H2O (R02078, EC 1.10.3.1). Catalysed by polyphenol oxidase: 125826526.
- 3-(4-Hydroxyphenyl)pyruvate <=> 2-Hydroxy-3-(4-hydroxyphenyl)propenoate (R03342, EC 5.3.2.1). Catalysed by phenylpyruvate tautomerase: 125824690.
- Caffeoyl-CoA <=> Eriodictyol chalcone. Caffeoyl-CoA + 3 Malonyl-CoA <=> Eriodictyol chalcone + 4 CoA + 3 CO2 (R07988, EC 2.3.1.74). Catalysed by chalcone synthase: 125828614, 125831137.
- Eriodictyol <=> Taxifolin. Eriodictyol + 2-Oxoglutarate + Oxygen <=> Taxifolin + Succinate + CO2 (R03640, EC 1.14.11.9). Catalysed by naringenin 3-dioxygenase: 125822108.
- Taxifolin <=> Quercetin. Taxifolin + 2-Oxoglutarate + Oxygen <=> Quercetin + Succinate + CO2 + H2O (R02160, EC 1.14.20.6). Catalysed by flavonol synthase: 125809168.
- Taxifolin <=> Dihydrokaempferol. Dihydrokaempferol + [Reduced NADPH---hemoprotein reductase] + Oxygen <=> Taxifolin + [Oxidized NADPH---hemoprotein reductase] + H2O (R03124, EC 1.14.14.82). Catalysed by flavonoid 3'-monooxygenase: 125832527.
- 4-Hydroxy-3-methoxy-benzaldehyde <=> Vanillylamine. 4-Hydroxy-3-methoxy-benzaldehyde + L-Alanine <=> Vanillylamine + Pyruvate (R12622, EC 2.6.1.119). Catalysed by vanillin aminotransferase: 125811438, 125835994.
- 5-Hydroxyferuloyl-CoA <=> Sinapoyl-CoA. 5-Hydroxyferuloyl-CoA + S-Adenosyl-L-methionine <=> Sinapoyl-CoA + S-Adenosyl-L-homocysteine (R06578, EC 2.1.1.104). Catalysed by caffeoyl-CoA O-methyltransferase: 125830202, 125834134.
- Ferulate <=> 5-Hydroxyferulic acid. Ferulate + NADPH + H+ + Oxygen <=> 5-Hydroxyferulic acid + NADP+ + H2O (R07440, EC 1.14.13.-). Catalysed by ferulate-5-hydroxylase: 125822133.
- 4-Coumaryl alcohol <=> p-Hydroxyphenyl lignin (R04007, EC 1.11.1.7). Catalysed by peroxidase: 125815521, 125817778, 125817794, 125831471, 125835368, 125836625, 125838227, 125839957; peroxiredoxin 6: 125808378.
- 5-O-Caffeoylshikimic acid <=> Caffeate. 5-O-Caffeoylshikimic acid + H2O <=> Caffeate + Shikimate (R10701, EC 3.1.1.-). Catalysed by caffeoylshikimate esterase: 125806867.
- Coniferyl alcohol <=> Guaiacyl lignin (R02596, EC 1.11.1.7). Catalysed by peroxidase: 125815521, 125817778, 125817794, 125831471, 125835368, 125836625, 125838227, 125839957; peroxiredoxin 6: 125808378.
- Sinapyl alcohol <=> Syringyl lignin (R03919, EC 1.11.1.7). Catalysed by peroxidase: 125815521, 125817778, 125817794, 125831471, 125835368, 125836625, 125838227, 125839957; peroxiredoxin 6: 125808378.
- 2,3-Bisphospho-D-glycerate <=> 2-Phospho-D-glycerate. 2,3-Bisphospho-D-glycerate + H2O <=> 2-Phospho-D-glycerate + Orthophosphate (R09532, EC 3.1.3.80). Catalysed by multiple inositol-polyphosphate phosphatase / 2,3-bisphosphoglycerate 3-phosphatase: 125819365.
- D-Ribulose 5-phosphate <=> D-Ribulose. ATP + D-Ribulose <=> ADP + D-Ribulose 5-phosphate (R01526, EC 2.7.1.47). Catalysed by D-ribulokinase: 125824485; D-ribulokinase: 125840699.
- GTP <=> GMP. GTP + H2O <=> GMP + Diphosphate (R00426, EC 3.6.1.9). Catalysed by ectonucleotide pyrophosphatase/phosphodiesterase family member 1/3: 125825705.
- GMP <=> GDP. GDP + H2O <=> GMP + Orthophosphate (R00328, EC 3.6.1.5). Catalysed by apyrase: 125821411; apyrase: 125819941, 125828667.
- GDP <=> GTP. GTP + H2O <=> GDP + Orthophosphate (R00335, EC 3.6.1.5). Catalysed by apyrase: 125821411; apyrase: 125819941, 125828667.
- GDP <=> GTP. GTP + Pyruvate <=> GDP + Phosphoenolpyruvate (R00430, EC 2.7.1.40). Catalysed by pyruvate kinase: 125833201.
- GTP <=> 3',5'-Cyclic GMP. GTP <=> 3',5'-Cyclic GMP + Diphosphate (R00434, EC 4.6.1.2). Catalysed by phytosulfokine receptor 1: 125838253.
- Guanine <=> GMP. GMP + Diphosphate <=> Guanine + 5-Phospho-alpha-D-ribose 1-diphosphate (R01229, EC 2.4.2.8). Catalysed by hypoxanthine phosphoribosyltransferase: 125834128.
- Guanosine <=> Xanthosine. Guanosine + H2O <=> Xanthosine + Ammonia (R02145, EC 3.5.4.15). Catalysed by guanosine deaminase: 125815471.
- Xanthine <=> Xanthosine 5'-phosphate. Xanthosine 5'-phosphate + Diphosphate <=> Xanthine + 5-Phospho-alpha-D-ribose 1-diphosphate (R02142, EC 2.4.2.8). Catalysed by hypoxanthine phosphoribosyltransferase: 125834128.
- Xanthosine 5'-phosphate <=> Xanthosine. Xanthosine 5'-phosphate + H2O <=> Xanthosine + Orthophosphate (R02719, EC 3.1.3.5). Catalysed by 5'/3'-nucleotidase: 125838228, 125839660.
- dGTP <=> dGMP. dGTP + H2O <=> dGMP + Diphosphate (R01855, EC 3.6.1.-). Catalysed by XTP/dITP diphosphohydrolase: 125808792.
- Deoxyguanosine <=> dGMP. dGMP + H2O <=> Deoxyguanosine + Orthophosphate (R01968, EC 3.1.3.5). Catalysed by 5'/3'-nucleotidase: 125838228, 125839660.
- Dihydrofolate <=> Folate. Dihydrofolate + NAD+ <=> Folate + NADH + H+ (R02235, EC 1.5.1.3). Catalysed by dihydrofolate reductase / thymidylate synthase: 125816649.

The pathway described above: Metabolic pathways - Solanum verrucosum
KEGG pathway sver01100
